Amino sugar and nucleotide sugar metabolism in Mycobacterium fragae
Subsystem of 1260918.5 (emmamglass/ProbioticsAndWomensHealth), a genome-scale metabolic model of Mycobacterium fragae. It holds 13 reactions and 18 genes.
The model file names no subsystems; reactions are grouped by the subsystem or pathway that their identifiers have in BiGG, VMH, KEGG or MetaCyc, so a group may be only a fragment of its pathway.
Gene identifiers with a prefix, such as mnv:MNVI_03440, appear to be sequence matches in KEGG and can belong to other species.

1. chitobiose N-acetylglucosaminohydrolase (rxn15005_c), EC 3.2.1.52
   Chitobiose + H2O ⇌ 2 N-Acetyl-beta-D-glucosamine  (cytosol)
   Genes: mnv:MNVI_03440 or rmr:Rmar_0925 or mnv:MNVI_19990 or rbar:AWN76_000305 or sru:SRU_0372 or bok:DM82_365 or pth:PTH_2281 or rmg:Rhom172_1941

2. N-Acetylmuramate 6-Phosphate Hydro-Lyase (N-Acetyl-D-Glucosamine 6-Phosphate Forming) (rxn15745_c), EC 4.2.1.126
   2-acetamido-3-O-[(1R)-1-carboxylatoethyl]-2-deoxy-6-O-phosphonato-beta-D-glucopyranose + H2O ⇌ D-Lactate + N-Acetyl-D-glucosamine 6-phosphate  (cytosol)
   Genes: mnv:MNVI_23850

3. N-Acetyl-D-glucosamine-6-phosphate amidohydrolase (rxn01484_c), EC 3.5.1.25
   N-Acetyl-D-glucosamine 6-phosphate + H2O ⇌ D-Glucosamine phosphate + Acetate  (cytosol)
   Genes: acti:UA75_30020 or phw:G7075_16130 or mnv:MNVI_27250

4. Phosphoglucosamine Mutase (rxn32450_c), EC 5.4.2.10
   D-Glucosamine phosphate ⇌ D-Glucosamine1-phosphate  (cytosol)
   Genes: mnv:MNVI_26380

5. Glucosamine-1-Phosphate N-Acetyltransferase (rxn30020_c), EC 2.3.1.157
   Acetyl-CoA + D-Glucosamine1-phosphate → CoA + H+ + N-Acetyl-D-glucosamine1-phosphate  (cytosol)
   Genes: mxe:MYXE_13200

6. Udp-N-Acetylglucosamine Diphosphorylase (rxn30068_c), EC 2.7.7.23
   N-Acetyl-D-glucosamine1-phosphate + UTP ⇌ PPi + UDP-N-acetylglucosamine  (cytosol)
   Genes: mxe:MYXE_13200

7. Phosphoenolpyruvate:Udp-N-Acetyl-D-Glucosamine 1-Carboxyvinyl-Transferase (rxn00461_c), EC 2.5.1.7
   UDP-N-acetylglucosamine + Phosphoenolpyruvate → UDP-N-acetylglucosamine enolpyruvate + Phosphate  (cytosol)
   Genes: mmal:CKJ54_06705

8. UDP-N-acetylmuramate:NADP+ oxidoreductase (rxn02285_c), EC 1.1.1.158, 1.3.1.98
   NADP + UDP-MurNAc ⇌ NADPH + H+ + UDP-N-acetylglucosamine enolpyruvate  (cytosol)
   Genes: mnv:MNVI_22880

9. UDP-N-acetylmuramate:NADP+ oxidoreductase (rxn02284_c), EC 1.1.1.158, 1.3.1.98
   UDP-MurNAc + NAD ⇌ NADH + H+ + UDP-N-acetylglucosamine enolpyruvate  (cytosol)
   Genes: mnv:MNVI_22880

10. UDP-N-acetyl-D-glucosamine 2-epimerase (rxn00297_c), EC 5.1.3.14
   UDP-N-acetylglucosamine ⇌ UDP-N-acetyl-D-mannosamine  (cytosol)

11. UDP-N-acetyl-D-mannosamine:NAD+ 1-oxidoreductase (rxn02377_c), EC 1.1.1.-, 1.1.1.336
   UDP-N-acetyl-D-mannosamine + H2O + 2 NAD ⇌ UDP-N-acetyl-D-mannosaminouronate + 2 NADH + 3 H+  (cytosol)
   Genes: metc:MTCT_0750

12. CDP-4-dehydro-3,6-dideoxy-D-glucose:NAD+ 3-oxydoreductase (rxn02432_c), EC 1.17.1.1
   CDP-4-dehydro-3,6-dideoxy-D-glucose + H2O + NAD ⇌ CDP-4-dehydro-6-deoxy-D-glucose + NADH + H+  (cytosol)
   Genes: afi:Acife_2067

13. CDP-4-dehydro-3,6-dideoxy-D-glucose:NADP+ 3-oxydoreductase (rxn02433_c), EC 1.17.1.1
   H2O + NADP + CDP-4-dehydro-3,6-dideoxy-D-glucose ⇌ NADPH + H+ + CDP-4-dehydro-6-deoxy-D-glucose  (cytosol)
   Genes: afi:Acife_2067

Genes: mnv:MNVI_03440, rmr:Rmar_0925, mnv:MNVI_19990, rbar:AWN76_000305, sru:SRU_0372, bok:DM82_365, pth:PTH_2281, rmg:Rhom172_1941, acti:UA75_30020, phw:G7075_16130, mnv:MNVI_27250, mmal:CKJ54_06705, metc:MTCT_0750, mnv:MNVI_26380, mxe:MYXE_13200, mnv:MNVI_23850, afi:Acife_2067, mnv:MNVI_22880